Path2Models BMID000000140677: Biosynthesis of unsaturated fatty acids
Organism: Nostoc azollae (strain 0708)
8 reactions and 8 genes.
The model assigns no subsystems; reactions are grouped by the KEGG pathway of their KEGG reaction, so a group may be only a fragment of its pathway. Arrows are two-way because the pipeline did not curate directions.

reaction | equation | compartment | EC | gene rule | PMID
R07765 | H(+) + NADH(2-) + (2E)-Octadecenoyl-[acp] ⇌ Octadecanoyl-[acyl-carrier protein] + NAD(+) | intracellular | 1.3.1.93 | Aazo_1064 | -
Acyl-[acyl-carrier-protein],hydrogen-donor:oxygen oxidoreductase | Oleoyl-[acyl-carrier protein] + 2 H2O + an oxidized electron acceptor ⇌ Octadecanoyl-[acyl-carrier protein] + AH2 + dioxygen | intracellular | 1.14.19.2 | Aazo_3554 | -
steroyl-CoA,hydrogen-donor:oxygen oxidoreductase | 2 H(+) + 2 ferrocytochrome b5 + stearoyl-CoA(4-) + dioxygen ⇌ 2 ferricytochrome b5 + 2 H2O + oleoyl-CoA(4-) | intracellular | 1.14.19.1 | Aazo_3554 | -
R07764 | H2O + (2E)-Octadecenoyl-[acp] ⇌ 3-Hydroxyoctadecanoyl-[acp] | intracellular | 4.2.1.134 | Aazo_3739 | -
R07763 | H(+) + 3-Oxostearoyl-[acp] + NADPH ⇌ 3-Hydroxyoctadecanoyl-[acp] + NADP(+) | intracellular | 1.1.1.100 | Aazo_3207 or Aazo_4962 | -
R07759 | H(+) + 3-oxooctadecanoyl-CoA(4-) + NADPH ⇌ 3-hydroxyoctadecanoyl-CoA(4-) + NADP(+) | intracellular | 1.1.1.-, 1.1.1.211, 1.1.1.330 | Aazo_3207 or Aazo_4962 | -
R07762 | CO(2) + 3-Oxostearoyl-[acp] + holo-[acyl-carrier protein] ⇌ carboxyacetyl-[acyl-carrier protein] + palmitoyl-[acyl-carrier protein] | intracellular | 2.3.1.179, 2.3.1.199, 2.3.1.41 | Aazo_1055 or Aazo_1634 | -
Palmitoyl-CoA hydrolase | H2O + palmitoyl-CoA ⇌ H(+) + palmitate + CoA | intracellular | 3.1.2.2, 3.1.2.22 | Aazo_1442 | -